EMBL GEMs Roseburia intestinalis L1 82: Transport, extracellular
Organism: Roseburia intestinalis L1 82
29 reactions and 13 genes.
The model file names no subsystems; reactions are grouped by the subsystem or pathway that their identifiers have in BiGG, VMH, KEGG or MetaCyc, so a group may be only a fragment of its pathway.

1. Acetoacetate transport via proton symport (ACACt2)
   Acetoacetate [extracellular space] + H+ [extracellular space] <-> Acetoacetate [cytosol] + H+ [cytosol]

2. Acetaldehyde reversible transport (ACALDt)
   Acetaldehyde [extracellular space] <-> Acetaldehyde [cytosol]
   Genes: none (spontaneous)

3. L alanine reversible transport via proton symport (ALAt2r)
   L-Alanine [extracellular space] + H+ [extracellular space] <-> L-Alanine [cytosol] + H+ [cytosol]
   Genes: WP_006859404.1 or WP_044999105.1

4. Alanine-Sodium symporter (ALAt4)
   L-Alanine [extracellular space] + Sodium [extracellular space] -> L-Alanine [cytosol] + Sodium [cytosol]
   Genes: WP_006859404.1 or WP_015522210.1

5. Benzoate transport (diffusion) (BZt)
   Benzoate [extracellular space] <-> Benzoate [cytosol]
   Genes: none (spontaneous)

6. Lysine/Cadaverine antiporter (CADVt)
   1,5-Diaminopentane [cytosol] + H+ [extracellular space] + L-Lysine [extracellular space] -> H+ [cytosol] + L-Lysine [cytosol] + 1,5-Diaminopentane [extracellular space]

7. CO2 transporter via diffusion (CO2t)
   CO2 [extracellular space] <-> CO2 [cytosol]
   Genes: none (spontaneous)

8. D lactate transport via proton symport (D_LACt2)
   H+ [extracellular space] + D-Lactate [extracellular space] <-> H+ [cytosol] + D-Lactate [cytosol]

9. Deoxyribose transport via ABC system (DRIBabc)
   ATP [cytosol] + H2O [cytosol] + Deoxyribose [extracellular space] -> ADP [cytosol] + H+ [cytosol] + Phosphate [cytosol] + Deoxyribose [cytosol]

10. Ethanolamine transport via diffusion  extracellular (ETHAt)
   Ethanolamine [extracellular space] <-> Ethanolamine [cytosol]

11. Glyceraldehyde facilitated diffusion (GLYALDt)
   D-Glyceraldehyde [extracellular space] <-> D-Glyceraldehyde [cytosol]
   Genes: WP_006857092.1

12. Glycolate transport via proton symport, reversible (GLYCLTt2r)
   Glycolate [extracellular space] + H+ [extracellular space] <-> Glycolate [cytosol] + H+ [cytosol]

13. Glycerol transport via channel (GLYCt)
   Glycerol [cytosol] <-> Glycerol [extracellular space]
   Genes: WP_006857092.1

14. Glycine reversible transport via proton symport (GLYt2r)
   Glycine [extracellular space] + H+ [extracellular space] <-> Glycine [cytosol] + H+ [cytosol]
   Genes: WP_006859404.1

15. H2O transport via diffusion (H2Ot)
   H2O [extracellular space] <-> H2O [cytosol]
   Genes: none (spontaneous)

16. H2St
   Hydrogen sulfide [extracellular space] <-> Hydrogen sulfide [cytosol]
   Genes: none (spontaneous)

17. Potassium reversible transport  via proton symport (Kt2r)
   H+ [extracellular space] + Potassium [extracellular space] -> H+ [cytosol] + Potassium [cytosol]
   Genes: WP_006855924.1 or WP_006857870.1 or (WP_006855923.1 and WP_006855924.1)

18. Lactose transport via proton symport (LCTSt)
   H+ [extracellular space] + Lactose [extracellular space] <-> H+ [cytosol] + Lactose [cytosol]

19. Melibiose transport in via symport (MELIBt2)
   H+ [extracellular space] + Melibiose [extracellular space] -> H+ [cytosol] + Melibiose [cytosol]
   Genes: WP_006855977.1

20. Sodium proton antiporter  HNA is 11 (NAt3_1)
   Sodium [cytosol] + H+ [extracellular space] -> H+ [cytosol] + Sodium [extracellular space]
   Genes: WP_006858594.1

21. Ammonia reversible transport (NH4t)
   Ammonium [extracellular space] <-> Ammonium [cytosol]
   Genes: WP_006855223.1 (can also be spontaneous)

22. O2 transport  diffusion (O2t)
   O2 [extracellular space] <-> O2 [cytosol]
   Genes: none (spontaneous)

23. L proline reversible transport via proton symport (PROt2r)
   H+ [extracellular space] + L-Proline [extracellular space] <-> H+ [cytosol] + L-Proline [cytosol]
   Genes: WP_006858305.1

24. Na+/Proline-L symporter (PROt4)
   Sodium [extracellular space] + L-Proline [extracellular space] -> Sodium [cytosol] + L-Proline [cytosol]
   Genes: WP_006858305.1

25. SO4t4 2 (SO4t4_2)
   2 Sodium [extracellular space] + Sulfate [extracellular space] -> 2 Sodium [cytosol] + Sulfate [cytosol]
   Genes: WP_044998822.1

26. Spermidine transport out via proton antiport (SPMDt3)
   Spermidine [cytosol] + H+ [extracellular space] -> H+ [cytosol] + Spermidine [extracellular space]

27. Succinate transport out via proton antiport (SUCCt3)
   Succinate [cytosol] + H+ [extracellular space] -> H+ [cytosol] + Succinate [extracellular space]

28. Uracil transport via facilated diffusion (URAt)
   Uracil [extracellular space] <-> Uracil [cytosol]
   Genes: WP_006858605.1

29. Urea transport via facilitate diffusion (UREAt)
   Urea [extracellular space] <-> Urea [cytosol]
   Genes: WP_006857092.1

Genes: WP_006859404.1, WP_044999105.1, WP_015522210.1, WP_006857092.1, WP_006855924.1, WP_006857870.1, WP_006855923.1, WP_006855977.1, WP_006858594.1, WP_006855223.1, WP_006858305.1, WP_044998822.1, WP_006858605.1